Lactobacillus kunkeei strain LAko (Tjmoutinho/Lactobacillus): Alanine, aspartate and glutamate metabolism
Organism: Apilactobacillus kunkeei
10 reactions and 10 genes.
The model file names no subsystems; reactions are grouped by the subsystem or pathway that their identifiers have in BiGG, VMH, KEGG or MetaCyc, so a group may be only a fragment of its pathway.

1. N-Acetyl-L-aspartate amidohydrolase (rxn00345_c), EC 3.5.1.15
   H2O + N-Acetyl-L-aspartate <-> Acetate + L-Aspartate  (cytosol)
   Genes: 148814_._8_._peg_._477

2. L-aspartate:L-glutamine amido-ligase (AMP-forming) (rxn00416_c), EC 6.3.5.4
   H2O + ATP + L-Aspartate + L-Glutamine -> PPi + AMP + L-Glutamate + 2 H+ + L-Asparagine  (cytosol)
   Genes: 148814_._8_._peg_._593

3. L-Glutamate:ammonia ligase (ADP-forming) (rxn00187_c), EC 6.3.1.2
   ATP + NH3 + L-Glutamate -> ADP + Phosphate + L-Glutamine + H+  (cytosol)
   Genes: 148814_._8_._peg_._728

4. L-glutamine:D-fructose-6-phosphate isomerase (deaminating) (rxn00555_c), EC 2.6.1.16
   L-Glutamine + D-fructose-6-phosphate -> L-Glutamate + D-Glucosamine phosphate  (cytosol)

5. L-Aspartate:2-oxoglutarate aminotransferase (rxn00260_c), EC 2.6.1.1
   2-Oxoglutarate + L-Aspartate <-> L-Glutamate + Oxaloacetate  (cytosol)
   Genes: 148814_._8_._peg_._1093 or 148814_._8_._peg_._20

6. L-Asparagine amidohydrolase (rxn00342_c), EC 3.5.1.1, 3.5.1.38
   H2O + L-Asparagine -> NH3 + L-Aspartate  (cytosol)
   Genes: 148814_._8_._peg_._1078

7. L-Citrulline:L-aspartate ligase (AMP-forming) (rxn01434_c), EC 6.3.4.5
   ATP + L-Aspartate + Citrulline <-> PPi + AMP + 2 H+ + L-Argininosuccinate  (cytosol)
   Genes: 148814_._8_._peg_._1376

8. 2-(Nomega-L-arginino)succinate arginine-lyase (fumarate-forming) (rxn00802_c), EC 4.3.2.1
   L-Argininosuccinate <-> L-Arginine + Fumarate  (cytosol)
   Genes: 148814_._8_._peg_._1375

9. L-Aspartate ammonia-lyase (rxn00347_c), EC 3.5.1.38, 4.3.1.1
   L-Aspartate <-> NH3 + Fumarate  (cytosol)
   Genes: 148814_._8_._peg_._25

10. Carbon-dioxide:ammonia ligase (ADP-forming,carbamate-phosphorylating) (rxn00113_c), EC 6.3.4.16, 6.3.4.16-
   H2O + 2 ATP + CO2 + NH3 <-> 2 ADP + Phosphate + 3 H+ + Carbamoylphosphate  (cytosol)
   Genes: 148814_._8_._peg_._320

Genes: 148814_._8_._peg_._593, 148814_._8_._peg_._1375, 148814_._8_._peg_._477, 148814_._8_._peg_._728, 148814_._8_._peg_._320, 148814_._8_._peg_._1093, 148814_._8_._peg_._20, 148814_._8_._peg_._1376, 148814_._8_._peg_._1078, 148814_._8_._peg_._25